Synechocystis_6803 (krotlkpt/syn-growth-fit): Inorganic Ion Transport and Metabolism
Organism: Synechocystis sp. PCC 6803
17 reactions and 57 genes.
The model file names no subsystems; reactions are grouped by the subsystem or pathway that their identifiers have in BiGG, VMH, KEGG or MetaCyc, so a group may be only a fragment of its pathway.

1. O2 transport via diffusion (periplasm) (O2tpp)
   Oxygen [periplasm] <-> Oxygen [cytosol]

2. Ammonia reversible transport (periplasm) (NH4tpp)
   NH4+ [periplasm] -> NH4+ [cytosol]
   Genes: sll0108 or sll1017 or sll0537

3. Sulfate transport via ABC system (periplasm) (SULabcpp), EC 3.6.3.25
   ATP [cytosol] + H2O [cytosol] + Sulfate [periplasm] + 2 H+ [periplasm] -> ADP [cytosol] + Orthophosphate [cytosol] + Sulfate [cytosol] + 3 H+ [cytosol]
   Genes: slr1452 and slr1453 and slr1454 and slr1455

4. Sulfate transport in via proton symport (periplasm to cytoplasm) (SO4t2pp)
   Sulfate [periplasm] + 2 H+ [periplasm] -> Sulfate [cytosol] + 2 H+ [cytosol]
   Genes: slr0096

5. Phosphate transport via ABC system (uptake, periplasm) (PIuabcpp), EC 3.6.3.27
   ATP [cytosol] + H2O [cytosol] + Orthophosphate [periplasm] + 2 H+ [periplasm] -> ADP [cytosol] + 2 Orthophosphate [cytosol] + 3 H+ [cytosol]
   Genes: (sll0540 and sll0679 and sll0680 and sll0681 and sll0682 and sll0683 and sll0684) or (slr1247 and slr1248 and slr1249 and slr1250)

6. Manganese Mn2 transport via ABC system periplasm (MNabc_1), EC 3.6.3.35
   Manganese [periplasm] + ATP [cytosol] + H2O [cytosol] -> Manganese [cytosol] + ADP [cytosol] + Orthophosphate [cytosol] + H+ [cytosol]
   Genes: sll1598 and sll1599 and sll1600

7. Potassium ABC transporter (periplasm) (Kabcpp), EC 3.6.3.12
   Potassium [periplasm] + ATP [cytosol] + H2O [cytosol] -> Potassium [cytosol] + ADP [cytosol] + Orthophosphate [cytosol] + H+ [cytosol]
   Genes: slr1728 and slr1729 and slr1730 and slr1731

8. Zinc (Zn+2) transport via ABC system (periplasm) (ZNabcpp), EC 3.6.3.-
   Zinc [periplasm] + ATP [cytosol] + H2O [cytosol] -> Zinc [cytosol] + ADP [cytosol] + Orthophosphate [cytosol] + H+ [cytosol]
   Genes: (slr2043 and slr2044 and slr2045) or slr0798

9. Nickel transport via ABC system (uptake, periplasm) (NI2uabcpp), EC 3.6.3.24
   Nickel [periplasm] + ATP [cytosol] + H2O [cytosol] -> Nickel [cytosol] + ADP [cytosol] + Orthophosphate [cytosol] + H+ [cytosol]
   Genes: sll0383 and sll0384 and sll0385 and slr1978 and sll1623 and slr0354

10. Cobalt II transport via ABC system periplasm I (Cobalt2abcppI)
   Cobalt ion [periplasm] + ATP [cytosol] + H2O [cytosol] -> Cobalt ion [cytosol] + ADP [cytosol] + Orthophosphate [cytosol] + H+ [cytosol]
   Genes: (sll0383 and sll0384 and sll0385 and slr1978 and sll1623 and slr0354) or slr0797

11. Magnesium (+2) transport in via diffusion (MG2tpp)
   Magnesium [periplasm] -> Magnesium [cytosol]
   Genes: sll0507 or sll0671

12. Magnesium (Mg+2) ABC transporter (ubtake, periplasm) (MG2uabcpp), EC 3.6.3.2
   Magnesium [periplasm] + ATP [cytosol] + H2O [cytosol] -> Magnesium [cytosol] + ADP [cytosol] + Orthophosphate [cytosol] + H+ [cytosol]
   Genes: slr0014 and slr1216

13. Calcium (Ca+2) transport out via proton antiport (periplasm) (CA2t3pp)
   H+ [cytosol] + Calcium [periplasm] <-> H+ [periplasm] + Calcium [cytosol]
   Genes: slr1336

14. Sodium transport out via proton antiport (cytoplasm to periplasm) (NAt3pp)
   H+ [cytosol] + Sodium [periplasm] <-> H+ [periplasm] + Sodium [cytosol]
   Genes: sll0273 or sll0556 or sll0689 or slr0415 or slr1595 or slr1727

15. Molybdate transport via ABC system (periplasm) (MOBDabcpp), EC 3.6.3.29
   Molybdate [periplasm] + ATP [cytosol] + H2O [cytosol] + 2 H+ [periplasm] -> Molybdate [cytosol] + ADP [cytosol] + Orthophosphate [cytosol] + 3 H+ [cytosol]
   Genes: sll0738 and sll0739

16. Iron (III) transport via ABC system (periplasm to cytoplasm) (FE3abcpp), EC 3.6.3.30
   Fe3+ [periplasm] + ATP [cytosol] + H2O [cytosol] -> Fe3+ [cytosol] + ADP [cytosol] + Orthophosphate [cytosol] + H+ [cytosol]
   Genes: (sll0237 and sll0238 and sll0240) or (slr1295 and slr0513 and slr0327 and sll1878)

17. Cobalt transport in via permease (no H+) (COBALT2tpp)
   Cobalt ion [periplasm] -> Cobalt ion [cytosol]
   Genes: sll0507 or sll0671